cleanWorkspace (franciscozorrilla/Chalmers-iGEM2018): Biotin metabolism
Organism: an organism or community that the file does not name
7 reactions and 4 genes.

1. HMR_7661, EC 3.5.1.12
   biocytin + water => biotin + lysine  (system)
   Genes: BTD

2. HMR_7668, EC 6.3.4.9, 6.3.4.10, 6.3.4.11, 6.3.4.15
   ATP + biotin => biotinyl-5-AMP + PPi  (system)
   Genes: HLCS

3. HMR_7670, EC 6.3.4.9, 6.3.4.10, 6.3.4.11, 6.3.4.15
   apoC-lys + biotinyl-5-AMP => AMP + apoC-lys_btn  (system)
   Genes: HLCS

4. HMR_7671, EC 3.4.-.-
   apoC-lys_btn + water => m00185c + biocytin  (system)

5. HMR_7669
   m00185c + lysine => apoC-lys + water  (system)

6. HMR_7672, EC 6.3.4.14
   apoC-lys_btn + ATP + HCO3- => ADP + carboxybiotin-carboxyl-carrier + phosphate  (system)
   Genes: ACACB or ENSG00000132142

7. HMR_7673, EC 6.4.1.2
   acetyl-CoA + carboxybiotin-carboxyl-carrier + H+ => apoC-lys_btn + malonyl-CoA  (system)
   Genes: ACACB or ENSG00000132142

Genes: BTD, HLCS, ACACB, ENSG00000132142